Pathway: Pyruvate metabolism - Anoxybacillus sp. B7M1
KEGG pathway anl00620
Organism: Anoxybacillus sp. B7M1 (Prokaryotes > Bacteria > Bacilli > Anoxybacillus)
Derived from the reference map by orthology, which does not show that the pathway is active here.
Class: Metabolism > Carbohydrate metabolism

## Pyruvate oxidation, pyruvate => acetyl-CoA (module M00307, complete in this genome)
1. Pyruvate + Thiamin diphosphate => 2-(alpha-Hydroxyethyl)thiamine diphosphate. Pyruvate + Thiamin diphosphate <=> 2-(alpha-Hydroxyethyl)thiamine diphosphate + CO2 (R00014, EC 1.2.4.1). Catalysed by pyruvate dehydrogenase E1 component subunit alpha: pdhA (GFC29_237); pyruvate dehydrogenase E1 component subunit beta: pdhB (GFC29_238).
2. 2-(alpha-Hydroxyethyl)thiamine diphosphate + Enzyme N6-(lipoyl)lysine <=> [Dihydrolipoyllysine-residue acetyltransferase] S-acetyldihydrolipoyllysine + Thiamin diphosphate (R03270, EC 1.2.4.1). Catalysed by pyruvate dehydrogenase E1 component subunit alpha: pdhA; pyruvate dehydrogenase E1 component subunit beta: pdhB.
3. [Dihydrolipoyllysine-residue acetyltransferase] S-acetyldihydrolipoyllysine <=> Acetyl-CoA + Enzyme N6-(dihydrolipoyl)lysine. Acetyl-CoA + Enzyme N6-(dihydrolipoyl)lysine <=> CoA + [Dihydrolipoyllysine-residue acetyltransferase] S-acetyldihydrolipoyllysine (R02569, EC 2.3.1.12). Catalysed by pyruvate dehydrogenase E2 component (dihydrolipoyllysine-residue acetyltransferase): GFC29_16, GFC29_3197, pdhC (GFC29_239).
Alternative to steps 1-3: Pyruvate => Acetyl-CoA. Pyruvate + CoA + NAD+ <=> Acetyl-CoA + CO2 + NADH + H+ (R00209, EC 1.2.1.104). Catalysed by pyruvate dehydrogenase E1 component subunit alpha: pdhA; pyruvate dehydrogenase E1 component subunit beta: pdhB; dihydrolipoyl dehydrogenase: lpdA (GFC29_17), lpdA (GFC29_1192), lpdA (GFC29_1636), lpdA (GFC29_240); pyruvate dehydrogenase E2 component (dihydrolipoyllysine-residue acetyltransferase): GFC29_16, GFC29_3197, pdhC. Alternatively: 2 Reduced ferredoxin + Acetyl-CoA + CO2 + 2 H+ <=> 2 Oxidized ferredoxin + Pyruvate + CoA (R01196, EC 1.2.7.11). Catalysed by 2-oxoglutarate/2-oxoacid ferredoxin oxidoreductase subunit alpha: GFC29_473; 2-oxoglutarate/2-oxoacid ferredoxin oxidoreductase subunit beta: GFC29_474.
4. Enzyme N6-(dihydrolipoyl)lysine <=> Enzyme N6-(lipoyl)lysine. Enzyme N6-(dihydrolipoyl)lysine + NAD+ <=> Enzyme N6-(lipoyl)lysine + NADH + H+ (R07618, EC 1.8.1.4). Catalysed by dihydrolipoyl dehydrogenase: lpdA.

## Phosphate acetyltransferase-acetate kinase pathway, acetyl-CoA => acetate (module M00579, complete in this genome)
1. Acetyl-CoA <=> Acetyl phosphate. Acetyl-CoA + Orthophosphate <=> CoA + Acetyl phosphate (R00230, EC 2.3.1.8). Catalysed by phosphate acetyltransferase: pta (GFC29_2670).
2. Acetyl phosphate <=> Acetate. ATP + Acetate <=> ADP + Acetyl phosphate (R00315, EC 2.7.2.1). Catalysed by acetate kinase: ackA (GFC29_2045).

## Further reactions
Oxaloacetate <=> (S)-Malate. (S)-Malate + NAD+ <=> Oxaloacetate + NADH + H+ (R00342, EC 1.1.1.37). Catalysed by malate dehydrogenase: mdh (GFC29_2016).
Phosphoenolpyruvate => Pyruvate. ATP + Pyruvate <=> ADP + Phosphoenolpyruvate (R00200, EC 2.7.1.40). Catalysed by pyruvate kinase: pyk (GFC29_2022).
Acetyl phosphate => Acetate. Acetyl phosphate + H2O <=> Acetate + Orthophosphate (R00317, EC 3.6.1.7). Catalysed by acylphosphatase: acyP (GFC29_3301).
Acetate <=> Acetyl adenylate. ATP + Acetate <=> Diphosphate + Acetyl adenylate (R00316, EC 6.2.1.1). Catalysed by acetyl-CoA synthetase: GFC29_2043, GFC29_2053, GFC29_2064.
Acetyl adenylate <=> Acetyl-CoA. Acetyl adenylate + CoA <=> AMP + Acetyl-CoA (R00236, EC 6.2.1.1). Catalysed by acetyl-CoA synthetase: GFC29_2043, GFC29_2053, GFC29_2064.
Acetyl-CoA => Acetoacetyl-CoA. 2 Acetyl-CoA <=> CoA + Acetoacetyl-CoA (R00238, EC 2.3.1.9). Catalysed by acetyl-CoA C-acetyltransferase: GFC29_2651.
Acetyl-CoA => (S)-Malate. (S)-Malate + CoA <=> Acetyl-CoA + H2O + Glyoxylate (R00472, EC 2.3.3.9). Catalysed by malate synthase: glcB (GFC29_110).
(S)-Malate <=> Pyruvate. (S)-Malate + NAD+ <=> Pyruvate + CO2 + NADH + H+ (R00214, EC 1.1.1.38). Catalysed by malate dehydrogenase (oxaloacetate-decarboxylating): GFC29_75.
Pyruvate => Oxaloacetate. ATP + Pyruvate + HCO3- <=> ADP + Orthophosphate + Oxaloacetate (R00344, EC 6.4.1.1). Catalysed by pyruvate carboxylase: pyc (GFC29_261).
Acetyl-CoA => Malonyl-CoA. ATP + Acetyl-CoA + HCO3- <=> ADP + Orthophosphate + Malonyl-CoA (R00742, EC 6.4.1.2). Catalysed by acetyl-CoA carboxylase, biotin carboxylase subunit: GFC29_1005, accC (GFC29_1658); acetyl-CoA carboxylase carboxyl transferase subunit alpha: accA (GFC29_2024); acetyl-CoA carboxylase carboxyl transferase subunit beta: accD (GFC29_2025); acetyl-CoA carboxylase biotin carboxyl carrier protein: accB (GFC29_1659), yngHB (GFC29_1004).
Acetyl-CoA => alpha-Isopropylmalate. alpha-Isopropylmalate + CoA <=> Acetyl-CoA + 3-Methyl-2-oxobutanoic acid + H2O (R01213, EC 2.3.3.13). Catalysed by 2-isopropylmalate synthase: leuA (GFC29_1946).
Oxaloacetate <=> Phosphoenolpyruvate. ATP + Oxaloacetate <=> ADP + Phosphoenolpyruvate + CO2 (R00341, EC 4.1.1.49). Catalysed by phosphoenolpyruvate carboxykinase (ATP): pckA (GFC29_2118).
Phosphoenolpyruvate => Pyruvate. Nucleoside triphosphate + Pyruvate <=> NDP + Phosphoenolpyruvate (R02320, EC 2.7.1.40). Catalysed by pyruvate kinase: pyk.
(S)-Malate <=> Fumarate. (S)-Malate <=> Fumarate + H2O (R01082, EC 4.2.1.2). Catalysed by fumarate hydratase, class I: GFC29_3323; fumarate hydratase, class II: fumC (GFC29_25).
(S)-Malate <=> Oxaloacetate. (S)-Malate + FAD <=> Oxaloacetate + FADH2 (R01257, EC 1.1.5.4). Catalysed by malate dehydrogenase (quinone): mqo (GFC29_64).
(S)-Lactate <=> Pyruvate. (S)-Lactate + NAD+ <=> Pyruvate + NADH + H+ (R00703, EC 1.1.1.27). Catalysed by L-lactate dehydrogenase: GFC29_1715.
Acetaldehyde <=> Acetate. Acetaldehyde + NAD+ + H2O <=> Acetate + NADH + H+ (R00710, EC 1.2.1.3). Catalysed by aldehyde dehydrogenase (NAD+): GFC29_2630, GFC29_1205.
Acetaldehyde <=> Acetate. Acetaldehyde + NADP+ + H2O <=> Acetate + NADPH + H+ (R00711, EC 1.2.1.-). Catalysed by aldehyde dehydrogenase: GFC29_2548.
Ethanol <=> Acetaldehyde. Ethanol + NAD+ <=> Acetaldehyde + NADH + H+ (R00754, EC 1.1.1.1). Catalysed by S-(hydroxymethyl)glutathione dehydrogenase / alcohol dehydrogenase: GFC29_133; alcohol dehydrogenase, propanol-preferring: adh (GFC29_2629).
(R)-S-Lactoylglutathione => (R)-Lactate. (R)-S-Lactoylglutathione + H2O <=> Glutathione + (R)-Lactate (R01736, EC 3.1.2.6). Catalysed by hydroxyacylglutathione hydrolase: GFC29_1702.
Methylglyoxal <=> (S)-Lactaldehyde. (S)-Lactaldehyde + NADP+ <=> Methylglyoxal + NADPH + H+ (R02260, EC 1.1.1.283). Catalysed by methylglyoxal/glyoxal reductase: GFC29_78, GFC29_3448, GFC29_1274.

## Compounds on the reference map, across all species
Pyruvate; Acetyl-CoA; Acetate; Oxaloacetate; Succinate; Formate; Thiamin diphosphate; Phosphoenolpyruvate; Malonyl-CoA; Acetaldehyde; Fumarate; (S)-Malate; (S)-Lactate; Acetyl phosphate; (R)-Lactate; Acetoacetyl-CoA; (S)-Lactaldehyde; Ethanol; Methylglyoxal; (R)-Lactaldehyde; (R)-2-Hydroxybutane-1,2,4-tricarboxylate; (R)-2-Ethylmalate; alpha-Isopropylmalate; Acetylenedicarboxylate; (R)-S-Lactoylglutathione; 2-Hydroxyethylenedicarboxylate; 2-(alpha-Hydroxyethyl)thiamine diphosphate; Acetyl adenylate; 2-Propylmalate; Enzyme N6-(lipoyl)lysine; Enzyme N6-(dihydrolipoyl)lysine; [Dihydrolipoyllysine-residue acetyltransferase] S-acetyldihydrolipoyllysine

## Modules complete in this genome
Phosphate acetyltransferase-acetate kinase pathway, acetyl-CoA => acetate (M00579)
Pyruvate oxidation, pyruvate => acetyl-CoA (M00307)

## Related pathways
Glycolysis / Gluconeogenesis; Citrate cycle (TCA cycle); Fatty acid biosynthesis; Alanine, aspartate and glutamate metabolism; Glycine, serine and threonine metabolism; Valine, leucine and isoleucine biosynthesis; Lysine biosynthesis; Glyoxylate and dicarboxylate metabolism; Propanoate metabolism; Butanoate metabolism; Nicotinate and nicotinamide metabolism
